Rhodosporidium toruloides-GEM_v1.3.0 (SysBioChalmers/MESBcourse): Reactions with no subsystem (part 3 of 3)
Organism: Rhodotorula toruloides NP11
899 reactions and 831 genes.

598. usage_prot_M7XAF7
   prot_pool → prot_M7XAF7  (cytoplasm)
   Genes: RHTO_02338

599. usage_prot_M7XAJ6
   prot_pool → prot_M7XAJ6  (cytoplasm)
   Genes: RHTO_02358

600. usage_prot_M7XAM6
   prot_pool → prot_M7XAM6  (cytoplasm)
   Genes: RHTO_02395

601. usage_prot_M7XAU6
   prot_pool → prot_M7XAU6  (cytoplasm)
   Genes: RHTO_02485

602. usage_prot_M7XAZ3
   prot_pool → prot_M7XAZ3  (cytoplasm)
   Genes: RHTO_02269

603. usage_prot_M7XB28
   prot_pool → prot_M7XB28  (cytoplasm)
   Genes: RHTO_02297

604. usage_prot_M7XB86
   prot_pool → prot_M7XB86  (cytoplasm)
   Genes: RHTO_02309

605. usage_prot_M7XBA0
   prot_pool → prot_M7XBA0  (cytoplasm)
   Genes: RHTO_02305

606. usage_prot_M7XBT5
   prot_pool → prot_M7XBT5  (cytoplasm)
   Genes: RHTO_02095

607. usage_prot_M7XBY2
   prot_pool → prot_M7XBY2  (cytoplasm)
   Genes: RHTO_02130

608. usage_prot_M7XBZ9
   prot_pool → prot_M7XBZ9  (cytoplasm)
   Genes: RHTO_01745

609. usage_prot_M7XC53
   prot_pool → prot_M7XC53  (cytoplasm)
   Genes: RHTO_01810

610. usage_prot_M7XC95
   prot_pool → prot_M7XC95  (cytoplasm)
   Genes: RHTO_01855

611. usage_prot_M7XCF3
   prot_pool → prot_M7XCF3  (cytoplasm)
   Genes: RHTO_01915

612. usage_prot_M7XCG4
   prot_pool → prot_M7XCG4  (cytoplasm)
   Genes: RHTO_01930

613. usage_prot_M7XCG8
   prot_pool → prot_M7XCG8  (cytoplasm)
   Genes: RHTO_01529

614. usage_prot_M7XCL8
   prot_pool → prot_M7XCL8  (cytoplasm)
   Genes: RHTO_01584

615. usage_prot_M7XCQ6
   prot_pool → prot_M7XCQ6  (cytoplasm)
   Genes: RHTO_01629

616. usage_prot_M7XCR6
   prot_pool → prot_M7XCR6  (cytoplasm)
   Genes: RHTO_01639

617. usage_prot_M7XCY6
   prot_pool → prot_M7XCY6  (cytoplasm)
   Genes: RHTO_01709

618. usage_prot_M7XD32
   prot_pool → prot_M7XD32  (cytoplasm)
   Genes: RHTO_01341

619. usage_prot_M7XD37
   prot_pool → prot_M7XD37  (cytoplasm)
   Genes: RHTO_01346

620. usage_prot_M7XD79
   prot_pool → prot_M7XD79  (cytoplasm)
   Genes: RHTO_06693

621. usage_prot_M7XDB8
   prot_pool → prot_M7XDB8  (cytoplasm)
   Genes: RHTO_06637

622. usage_prot_M7XDH5
   prot_pool → prot_M7XDH5  (cytoplasm)
   Genes: RHTO_06605

623. usage_prot_M7XDV7
   prot_pool → prot_M7XDV7  (cytoplasm)
   Genes: RHTO_06493

624. usage_prot_M7XDX9
   prot_pool → prot_M7XDX9  (cytoplasm)
   Genes: RHTO_06523

625. usage_prot_M7XE18
   prot_pool → prot_M7XE18  (cytoplasm)
   Genes: RHTO_06491

626. usage_prot_M7XE22
   prot_pool → prot_M7XE22  (cytoplasm)
   Genes: RHTO_01284

627. usage_prot_M7XE28
   prot_pool → prot_M7XE28  (cytoplasm)
   Genes: RHTO_01289

628. usage_prot_M7XE29
   prot_pool → prot_M7XE29  (cytoplasm)
   Genes: RHTO_06406

629. usage_prot_M7XE45
   prot_pool → prot_M7XE45  (cytoplasm)
   Genes: RHTO_06426

630. usage_prot_M7XE69
   prot_pool → prot_M7XE69  (cytoplasm)
   Genes: RHTO_05944

631. usage_prot_M7XE94
   prot_pool → prot_M7XE94  (cytoplasm)
   Genes: RHTO_05974

632. usage_prot_M7XEA2
   prot_pool → prot_M7XEA2  (cytoplasm)
   Genes: RHTO_05984

633. usage_prot_M7XEG0
   prot_pool → prot_M7XEG0  (cytoplasm)
   Genes: RHTO_05920

634. usage_prot_M7XEQ0
   prot_pool → prot_M7XEQ0  (cytoplasm)
   Genes: RHTO_01048

635. usage_prot_M7XEQ5
   prot_pool → prot_M7XEQ5  (cytoplasm)
   Genes: RHTO_01053

636. usage_prot_M7XES9
   prot_pool → prot_M7XES9  (cytoplasm)
   Genes: RHTO_01083

637. usage_prot_M7XEU6
   prot_pool → prot_M7XEU6  (cytoplasm)
   Genes: RHTO_05746

638. usage_prot_M7XEX0
   prot_pool → prot_M7XEX0  (cytoplasm)
   Genes: RHTO_00658

639. usage_prot_M7XEY0
   prot_pool → prot_M7XEY0  (cytoplasm)
   Genes: RHTO_00668

640. usage_prot_M7XEY4
   prot_pool → prot_M7XEY4  (cytoplasm)
   Genes: RHTO_00673

641. usage_prot_M7XF32
   prot_pool → prot_M7XF32  (cytoplasm)
   Genes: RHTO_00723

642. usage_prot_M7XF47
   prot_pool → prot_M7XF47  (cytoplasm)
   Genes: RHTO_05653

643. usage_prot_M7XF80
   prot_pool → prot_M7XF80  (cytoplasm)
   Genes: RHTO_05673

644. usage_prot_M7XFA9
   prot_pool → prot_M7XFA9  (cytoplasm)
   Genes: RHTO_00803

645. usage_prot_M7XFB7
   prot_pool → prot_M7XFB7  (cytoplasm)
   Genes: RHTO_00813

646. usage_prot_M7XFE4
   prot_pool → prot_M7XFE4  (cytoplasm)
   Genes: RHTO_00838

647. usage_prot_M7XFN1
   prot_pool → prot_M7XFN1  (cytoplasm)
   Genes: RHTO_05506

648. usage_prot_M7XFN2
   prot_pool → prot_M7XFN2  (cytoplasm)
   Genes: RHTO_07997

649. usage_prot_M7XFP4
   prot_pool → prot_M7XFP4  (cytoplasm)
   Genes: RHTO_05521

650. usage_prot_M7XFP7
   prot_pool → prot_M7XFP7  (cytoplasm)
   Genes: RHTO_08012

651. usage_prot_M7XFR0
   prot_pool → prot_M7XFR0  (cytoplasm)
   Genes: RHTO_08027

652. usage_prot_M7XFU7
   prot_pool → prot_M7XFU7  (cytoplasm)
   Genes: RHTO_08062

653. usage_prot_M7XFW1
   prot_pool → prot_M7XFW1  (cytoplasm)
   Genes: RHTO_05405

654. usage_prot_M7XFZ0
   prot_pool → prot_M7XFZ0  (cytoplasm)
   Genes: RHTO_08097

655. usage_prot_M7XG92
   prot_pool → prot_M7XG92  (cytoplasm)
   Genes: RHTO_05321

656. usage_prot_M7XG99
   prot_pool → prot_M7XG99  (cytoplasm)
   Genes: RHTO_07749

657. usage_prot_M7XGD3
   prot_pool → prot_M7XGD3  (cytoplasm)
   Genes: RHTO_07794

658. usage_prot_M7XGE8
   prot_pool → prot_M7XGE8  (cytoplasm)
   Genes: RHTO_05155

659. usage_prot_M7XGF4
   prot_pool → prot_M7XGF4  (cytoplasm)
   Genes: RHTO_05160

660. usage_prot_M7XGH5
   prot_pool → prot_M7XGH5  (cytoplasm)
   Genes: RHTO_07844

661. usage_prot_M7XGI7
   prot_pool → prot_M7XGI7  (cytoplasm)
   Genes: RHTO_07860

662. usage_prot_M7XGP3
   prot_pool → prot_M7XGP3  (cytoplasm)
   Genes: RHTO_07915

663. usage_prot_M7XGU7
   prot_pool → prot_M7XGU7  (cytoplasm)
   Genes: RHTO_04540

664. usage_prot_M7XH05
   prot_pool → prot_M7XH05  (cytoplasm)
   Genes: RHTO_04419

665. usage_prot_M7XH17
   prot_pool → prot_M7XH17  (cytoplasm)
   Genes: RHTO_04434

666. usage_prot_M7XH40
   prot_pool → prot_M7XH40  (cytoplasm)
   Genes: RHTO_04459

667. usage_prot_M7XH91
   prot_pool → prot_M7XH91  (cytoplasm)
   Genes: RHTO_04302

668. usage_prot_M7XHB5
   prot_pool → prot_M7XHB5  (cytoplasm)
   Genes: RHTO_04328

669. usage_prot_M7XHE8
   prot_pool → prot_M7XHE8  (cytoplasm)
   Genes: RHTO_07641

670. leukotriene A4 hydrolase (r_0703), EC 3.3.2.6
   0.998798 prot_M7XHE8 + H2O + leukotriene A4 → (5S,6S)-di-HETE  (cytoplasm)
   Genes: RHTO_07641
   Note: Included by getModelFromHomology

671. leukotriene A4 hydrolase (reversible) (r_0703_REV), EC 3.3.2.6
   0.998798 prot_M7XHE8 + (5S,6S)-di-HETE → H2O + leukotriene A4  (cytoplasm)
   Genes: RHTO_07641
   Note: Included by getModelFromHomology

672. leukotriene A4 hydrolase (r_0705), EC 3.3.2.6
   0.998798 prot_M7XHE8 + H2O + leukotriene A4 → Delta(6)-trans,Delta(8)-cis-leukotriene B4  (cytoplasm)
   Genes: RHTO_07641
   Note: Included by getModelFromHomology

673. leukotriene A4 hydrolase (reversible) (r_0705_REV), EC 3.3.2.6
   0.998798 prot_M7XHE8 + Delta(6)-trans,Delta(8)-cis-leukotriene B4 → H2O + leukotriene A4  (cytoplasm)
   Genes: RHTO_07641
   Note: Included by getModelFromHomology

674. usage_prot_M7XHF8
   prot_pool → prot_M7XHF8  (cytoplasm)
   Genes: RHTO_04363

675. usage_prot_M7XHH2
   prot_pool → prot_M7XHH2  (cytoplasm)
   Genes: RHTO_07676

676. usage_prot_M7XHJ1
   prot_pool → prot_M7XHJ1  (cytoplasm)
   Genes: RHTO_07093

677. usage_prot_M7XHL0
   prot_pool → prot_M7XHL0  (cytoplasm)
   Genes: RHTO_04173

678. usage_prot_M7XHL1
   prot_pool → prot_M7XHL1  (cytoplasm)
   Genes: RHTO_07118

679. usage_prot_M7XHM9
   prot_pool → prot_M7XHM9  (cytoplasm)
   Genes: RHTO_07138

680. usage_prot_M7XHN3
   prot_pool → prot_M7XHN3  (cytoplasm)
   Genes: RHTO_04193

681. usage_prot_M7XHQ6
   prot_pool → prot_M7XHQ6  (cytoplasm)
   Genes: RHTO_04213

682. usage_prot_M7XHR0
   prot_pool → prot_M7XHR0  (cytoplasm)
   Genes: RHTO_04218

683. usage_prot_M7XHU8
   prot_pool → prot_M7XHU8  (cytoplasm)
   Genes: RHTO_04010

684. usage_prot_M7XHV2
   prot_pool → prot_M7XHV2  (cytoplasm)
   Genes: RHTO_07218

685. usage_prot_M7XHV7
   prot_pool → prot_M7XHV7  (cytoplasm)
   Genes: RHTO_07223

686. usage_prot_M7XI04
   prot_pool → prot_M7XI04  (cytoplasm)
   Genes: RHTO_04045

687. usage_prot_M7XI20
   prot_pool → prot_M7XI20  (cytoplasm)
   Genes: RHTO_04065

688. usage_prot_M7XI50
   prot_pool → prot_M7XI50  (cytoplasm)
   Genes: RHTO_04105

689. usage_prot_M7XI63
   prot_pool → prot_M7XI63  (cytoplasm)
   Genes: RHTO_04120

690. usage_prot_M7XI70
   prot_pool → prot_M7XI70  (cytoplasm)
   Genes: RHTO_07323

691. usage_prot_M7XI95
   prot_pool → prot_M7XI95  (cytoplasm)
   Genes: RHTO_03911

692. usage_prot_M7XIA6
   prot_pool → prot_M7XIA6  (cytoplasm)
   Genes: RHTO_07353

693. usage_prot_M7XIC1
   prot_pool → prot_M7XIC1  (cytoplasm)
   Genes: RHTO_03942

694. usage_prot_M7XID1
   prot_pool → prot_M7XID1  (cytoplasm)
   Genes: RHTO_07378

695. usage_prot_M7XIE8
   prot_pool → prot_M7XIE8  (cytoplasm)
   Genes: RHTO_06718

696. usage_prot_M7XIH3
   prot_pool → prot_M7XIH3  (cytoplasm)
   Genes: RHTO_06738

697. usage_prot_M7XII3
   prot_pool → prot_M7XII3  (cytoplasm)
   Genes: RHTO_03771

698. usage_prot_M7XII9
   prot_pool → prot_M7XII9  (cytoplasm)
   Genes: RHTO_06753

699. usage_prot_M7XIQ8
   prot_pool → prot_M7XIQ8  (cytoplasm)
   Genes: RHTO_06808

700. usage_prot_M7XIS4
   prot_pool → prot_M7XIS4  (cytoplasm)
   Genes: RHTO_03876

701. usage_prot_M7XIT2
   prot_pool → prot_M7XIT2  (cytoplasm)
   Genes: RHTO_03621

702. usage_prot_M7XIT7
   prot_pool → prot_M7XIT7  (cytoplasm)
   Genes: RHTO_06843

703. usage_prot_M7XIX2
   prot_pool → prot_M7XIX2  (cytoplasm)
   Genes: RHTO_03657

704. usage_prot_M7XIY2
   prot_pool → prot_M7XIY2  (cytoplasm)
   Genes: RHTO_06903

705. usage_prot_M7XIZ5
   prot_pool → prot_M7XIZ5  (cytoplasm)
   Genes: RHTO_06918

706. usage_prot_M7XJ01
   prot_pool → prot_M7XJ01  (cytoplasm)
   Genes: RHTO_03687

707. diphthine:ammonia ligase (AMP-forming) (r_4278), EC 6.3.1.14
   0.440744 prot_M7XJ01 + ammonium + ATP + Peptide diphthine → AMP + diphosphate + H+ + Peptide diphthamide  (cytoplasm)
   Genes: RHTO_03687
   KEGG R03613; MetaNetX MNXR108295
   Note: Included by getModelFromHomology

708. usage_prot_M7XJ24
   prot_pool → prot_M7XJ24  (cytoplasm)
   Genes: RHTO_06958

709. usage_prot_M7XJ60
   prot_pool → prot_M7XJ60  (cytoplasm)
   Genes: RHTO_06993

710. usage_prot_M7XJ70
   prot_pool → prot_M7XJ70  (cytoplasm)
   Genes: RHTO_07003

711. usage_prot_M7XJ78
   prot_pool → prot_M7XJ78  (cytoplasm)
   Genes: RHTO_03757

712. usage_prot_M7XJ86
   prot_pool → prot_M7XJ86  (cytoplasm)
   Genes: RHTO_07023

713. Polyphosphate phosphohydrolase (r_4333), EC 3.6.1.10, 3.6.1.-, 3.6.1.11
   0.0113471 prot_M7XJ86 + H2O + polyphosphate → H+ + 2 phosphate  (cytoplasm)
   Genes: RHTO_07023
   Rhea 21528;22452; KEGG R03042; MetaNetX MNXR107906;MNXR126084;MNXR126125
   Note: Included by getModelFromHomology

714. Polyphosphate phosphohydrolase (reversible) (r_4333_REV), EC 3.6.1.10, 3.6.1.-, 3.6.1.11
   1.35929e-05 prot_M7XJ86 + H+ + 2 phosphate → H2O + polyphosphate  (cytoplasm)
   Genes: RHTO_07023
   Rhea 21528;22452; KEGG R03042; MetaNetX MNXR107906;MNXR126084;MNXR126125
   Note: Included by getModelFromHomology

715. usage_prot_M7XJB2
   prot_pool → prot_M7XJB2  (cytoplasm)
   Genes: RHTO_03474

716. usage_prot_M7XJD3
   prot_pool → prot_M7XJD3  (cytoplasm)
   Genes: RHTO_06018

717. usage_prot_M7XJH7
   prot_pool → prot_M7XJH7  (cytoplasm)
   Genes: RHTO_03549

718. usage_prot_M7XJI6
   prot_pool → prot_M7XJI6  (cytoplasm)
   Genes: RHTO_03559

719. usage_prot_M7XJJ4
   prot_pool → prot_M7XJJ4  (cytoplasm)
   Genes: RHTO_06068

720. usage_prot_M7XJK5
   prot_pool → prot_M7XJK5  (cytoplasm)
   Genes: RHTO_03579

721. usage_prot_M7XJM1
   prot_pool → prot_M7XJM1  (cytoplasm)
   Genes: RHTO_03594

722. usage_prot_M7XJX2
   prot_pool → prot_M7XJX2  (cytoplasm)
   Genes: RHTO_06168

723. usage_prot_M7XK01
   prot_pool → prot_M7XK01  (cytoplasm)
   Genes: RHTO_06193

724. usage_prot_M7XK54
   prot_pool → prot_M7XK54  (cytoplasm)
   Genes: RHTO_06233

725. usage_prot_M7XK58
   prot_pool → prot_M7XK58  (cytoplasm)
   Genes: RHTO_02506

726. usage_prot_M7XK83
   prot_pool → prot_M7XK83  (cytoplasm)
   Genes: RHTO_02531

727. usage_prot_M7XK91
   prot_pool → prot_M7XK91  (cytoplasm)
   Genes: RHTO_06273

728. usage_prot_M7XKA2
   prot_pool → prot_M7XKA2  (cytoplasm)
   Genes: RHTO_06288

729. usage_prot_M7XKA8
   prot_pool → prot_M7XKA8  (cytoplasm)
   Genes: RHTO_06298

730. usage_prot_M7XKB7
   prot_pool → prot_M7XKB7  (cytoplasm)
   Genes: RHTO_06308

731. usage_prot_M7XKE6
   prot_pool → prot_M7XKE6  (cytoplasm)
   Genes: RHTO_06343

732. usage_prot_M7XKF0
   prot_pool → prot_M7XKF0  (cytoplasm)
   Genes: RHTO_02591

733. usage_prot_M7XKI3
   prot_pool → prot_M7XKI3  (cytoplasm)
   Genes: RHTO_02616

734. usage_prot_M7XKI7
   prot_pool → prot_M7XKI7  (cytoplasm)
   Genes: RHTO_02621

735. usage_prot_M7XKJ8
   prot_pool → prot_M7XKJ8  (cytoplasm)
   Genes: RHTO_04577

736. usage_prot_M7XKL7
   prot_pool → prot_M7XKL7  (cytoplasm)
   Genes: RHTO_04602

737. usage_prot_M7XKN2
   prot_pool → prot_M7XKN2  (cytoplasm)
   Genes: RHTO_04617

738. usage_prot_M7XKN4
   prot_pool → prot_M7XKN4  (cytoplasm)
   Genes: RHTO_02661

739. usage_prot_M7XKR8
   prot_pool → prot_M7XKR8  (cytoplasm)
   Genes: RHTO_04658

740. usage_prot_M7XKV7
   prot_pool → prot_M7XKV7  (cytoplasm)
   Genes: RHTO_02389

741. usage_prot_M7XKW6
   prot_pool → prot_M7XKW6  (cytoplasm)
   Genes: RHTO_04703

742. usage_prot_M7XKX2
   prot_pool → prot_M7XKX2  (cytoplasm)
   Genes: RHTO_04708

743. usage_prot_M7XKZ3
   prot_pool → prot_M7XKZ3  (cytoplasm)
   Genes: RHTO_02439

744. usage_prot_M7XL11
   prot_pool → prot_M7XL11  (cytoplasm)
   Genes: RHTO_02459

745. usage_prot_M7XL18
   prot_pool → prot_M7XL18  (cytoplasm)
   Genes: RHTO_04753

746. usage_prot_M7XL58
   prot_pool → prot_M7XL58  (cytoplasm)
   Genes: RHTO_04793

747. usage_prot_M7XLA4
   prot_pool → prot_M7XLA4  (cytoplasm)
   Genes: RHTO_04838

748. usage_prot_M7XLD5
   prot_pool → prot_M7XLD5  (cytoplasm)
   Genes: RHTO_02304

749. usage_prot_M7XLF1
   prot_pool → prot_M7XLF1  (cytoplasm)
   Genes: RHTO_02286

750. usage_prot_M7XLF7
   prot_pool → prot_M7XLF7  (cytoplasm)
   Genes: RHTO_04894

751. usage_prot_M7XLH5
   prot_pool → prot_M7XLH5  (cytoplasm)
   Genes: RHTO_02184

752. usage_prot_M7XLK0
   prot_pool → prot_M7XLK0  (cytoplasm)
   Genes: RHTO_01938

753. usage_prot_M7XLK9
   prot_pool → prot_M7XLK9  (cytoplasm)
   Genes: RHTO_01948

754. usage_prot_M7XLL8
   prot_pool → prot_M7XLL8  (cytoplasm)
   Genes: RHTO_04954

755. usage_prot_M7XLM3
   prot_pool → prot_M7XLM3  (cytoplasm)
   Genes: RHTO_04964

756. 5-formyltetrahydrofolate:10-formyltetrahydrofolate isomerase (r_1624)
   6.88694 prot_M7XLM3 + 5-formyltetrahydrofolic acid + ATP + H2O → 10-formyl-THF + ADP + H+ + phosphate  (cytoplasm)
   Genes: RHTO_04964
   MetaNetX MNXR99671
   Note: Included by getModelFromHomology

757. usage_prot_M7XLM7
   prot_pool → prot_M7XLM7  (cytoplasm)
   Genes: RHTO_04969

758. usage_prot_M7XLQ4
   prot_pool → prot_M7XLQ4  (cytoplasm)
   Genes: RHTO_01994

759. usage_prot_M7XLR4
   prot_pool → prot_M7XLR4  (cytoplasm)
   Genes: RHTO_02004

760. usage_prot_M7XLR5
   prot_pool → prot_M7XLR5  (cytoplasm)
   Genes: RHTO_05024

761. usage_prot_M7XLS3
   prot_pool → prot_M7XLS3  (cytoplasm)
   Genes: RHTO_05034

762. usage_prot_M7XLS6
   prot_pool → prot_M7XLS6  (cytoplasm)
   Genes: RHTO_05039

763. usage_prot_M7XM07
   prot_pool → prot_M7XM07  (cytoplasm)
   Genes: RHTO_02079

764. usage_prot_M7XM58
   prot_pool → prot_M7XM58  (cytoplasm)
   Genes: RHTO_02730

765. usage_prot_M7XM72
   prot_pool → prot_M7XM72  (cytoplasm)
   Genes: RHTO_02119

766. usage_prot_M7XM89
   prot_pool → prot_M7XM89  (cytoplasm)
   Genes: RHTO_02139

767. usage_prot_M7XMA7
   prot_pool → prot_M7XMA7  (cytoplasm)
   Genes: RHTO_01754

768. usage_prot_M7XME8
   prot_pool → prot_M7XME8  (cytoplasm)
   Genes: RHTO_02811

769. usage_prot_M7XMJ4
   prot_pool → prot_M7XMJ4  (cytoplasm)
   Genes: RHTO_01854

770. usage_prot_M7XMK5
   prot_pool → prot_M7XMK5  (cytoplasm)
   Genes: RHTO_02861

771. ethyl acetate-hydrolyzing esterase (r_0369), EC 3.1.-.-
   1.36635 prot_M7XMK5 + ethyl acetate + H2O → acetate + ethanol + H+  (cytoplasm)
   Genes: RHTO_02861
   MetaNetX MNXR121010
   Note: Identified from homology, manual curation

772. usage_prot_M7XMT8
   prot_pool → prot_M7XMT8  (cytoplasm)
   Genes: RHTO_01558

773. usage_prot_M7XMU3
   prot_pool → prot_M7XMU3  (cytoplasm)
   Genes: RHTO_02942

774. usage_prot_M7XMV1
   prot_pool → prot_M7XMV1  (cytoplasm)
   Genes: RHTO_01573

775. usage_prot_M7XMV4
   prot_pool → prot_M7XMV4  (cytoplasm)
   Genes: RHTO_02952

776. usage_prot_M7XMW4
   prot_pool → prot_M7XMW4  (cytoplasm)
   Genes: RHTO_01588

777. usage_prot_M7XN04
   prot_pool → prot_M7XN04  (cytoplasm)
   Genes: RHTO_02997

778. usage_prot_M7XN27
   prot_pool → prot_M7XN27  (cytoplasm)
   Genes: RHTO_03032

779. usage_prot_M7XN51
   prot_pool → prot_M7XN51  (cytoplasm)
   Genes: RHTO_03062

780. usage_prot_M7XN88
   prot_pool → prot_M7XN88  (cytoplasm)
   Genes: RHTO_01718

781. usage_prot_M7XN95
   prot_pool → prot_M7XN95  (cytoplasm)
   Genes: RHTO_03117

782. usage_prot_M7XNA4
   prot_pool → prot_M7XNA4  (cytoplasm)
   Genes: RHTO_01320

783. usage_prot_M7XNE0
   prot_pool → prot_M7XNE0  (cytoplasm)
   Genes: RHTO_01350

784. usage_prot_M7XNF8
   prot_pool → prot_M7XNF8  (cytoplasm)
   Genes: RHTO_03188

785. usage_prot_M7XNG2
   prot_pool → prot_M7XNG2  (cytoplasm)
   Genes: RHTO_01370

786. usage_prot_M7XNG3
   prot_pool → prot_M7XNG3  (cytoplasm)
   Genes: RHTO_03193

787. usage_prot_M7XNL9
   prot_pool → prot_M7XNL9  (cytoplasm)
   Genes: RHTO_03248

788. usage_prot_M7XNP4
   prot_pool → prot_M7XNP4  (cytoplasm)
   Genes: RHTO_01440

789. usage_prot_M7XNS5
   prot_pool → prot_M7XNS5  (cytoplasm)
   Genes: RHTO_03298

790. usage_prot_M7XNY3
   prot_pool → prot_M7XNY3  (cytoplasm)
   Genes: RHTO_01107

791. usage_prot_M7XP29
   prot_pool → prot_M7XP29  (cytoplasm)
   Genes: RHTO_01163

792. usage_prot_M7XPA1
   prot_pool → prot_M7XPA1  (cytoplasm)
   Genes: RHTO_00152

793. usage_prot_M7XPD8
   prot_pool → prot_M7XPD8  (cytoplasm)
   Genes: RHTO_00172

794. usage_prot_M7XPE3
   prot_pool → prot_M7XPE3  (cytoplasm)
   Genes: RHTO_00177

795. usage_prot_M7XPG3
   prot_pool → prot_M7XPG3  (cytoplasm)
   Genes: RHTO_00202

796. usage_prot_M7XPJ7
   prot_pool → prot_M7XPJ7  (cytoplasm)
   Genes: RHTO_00892

797. usage_prot_M7XPK4
   prot_pool → prot_M7XPK4  (cytoplasm)
   Genes: RHTO_00262

798. usage_prot_M7XPM3
   prot_pool → prot_M7XPM3  (cytoplasm)
   Genes: RHTO_00287

799. usage_prot_M7XPP0
   prot_pool → prot_M7XPP0  (cytoplasm)
   Genes: RHTO_00312

800. usage_prot_M7XPQ0
   prot_pool → prot_M7XPQ0  (cytoplasm)
   Genes: RHTO_00942

801. usage_prot_M7XPW4
   prot_pool → prot_M7XPW4  (cytoplasm)
   Genes: RHTO_00397

802. usage_prot_M7XQ01
   prot_pool → prot_M7XQ01  (cytoplasm)
   Genes: RHTO_01027

803. usage_prot_M7XQ21
   prot_pool → prot_M7XQ21  (cytoplasm)
   Genes: RHTO_00452

804. usage_prot_M7XQ28
   prot_pool → prot_M7XQ28  (cytoplasm)
   Genes: RHTO_01057

805. usage_prot_M7XQ33
   prot_pool → prot_M7XQ33  (cytoplasm)
   Genes: RHTO_01062

806. usage_prot_M7XQ37
   prot_pool → prot_M7XQ37  (cytoplasm)
   Genes: RHTO_01067

807. usage_prot_M7XQH4
   prot_pool → prot_M7XQH4  (cytoplasm)
   Genes: RHTO_00737

808. usage_prot_M7XRC2
   prot_pool → prot_M7XRC2  (cytoplasm)
   Genes: RHTO_08101

809. usage_prot_M7XRJ2
   prot_pool → prot_M7XRJ2  (cytoplasm)
   Genes: RHTO_07703

810. usage_prot_M7XRK5
   prot_pool → prot_M7XRK5  (cytoplasm)
   Genes: RHTO_07718

811. usage_prot_M7XRP3
   prot_pool → prot_M7XRP3  (cytoplasm)
   Genes: RHTO_07763

812. usage_prot_M7XRQ3
   prot_pool → prot_M7XRQ3  (cytoplasm)
   Genes: RHTO_07773

813. usage_prot_M7XRW5
   prot_pool → prot_M7XRW5  (cytoplasm)
   Genes: RHTO_07838

814. usage_prot_M7XRX5
   prot_pool → prot_M7XRX5  (cytoplasm)
   Genes: RHTO_07849

815. usage_prot_M7XS16
   prot_pool → prot_M7XS16  (cytoplasm)
   Genes: RHTO_07889

816. usage_prot_M7XSC4
   prot_pool → prot_M7XSC4  (cytoplasm)
   Genes: RHTO_07480

817. usage_prot_M7XSI3
   prot_pool → prot_M7XSI3  (cytoplasm)
   Genes: RHTO_07535

818. usage_prot_M7XSR7
   prot_pool → prot_M7XSR7  (cytoplasm)
   Genes: RHTO_07590

819. usage_prot_M7XSX2
   prot_pool → prot_M7XSX2  (cytoplasm)
   Genes: RHTO_07665

820. usage_prot_M7XT38
   prot_pool → prot_M7XT38  (cytoplasm)
   Genes: RHTO_07127

821. usage_prot_M7XTB2
   prot_pool → prot_M7XTB2  (cytoplasm)
   Genes: RHTO_07202

822. nucleoside-triphosphate diphosphohydrolase (r_4265), EC 3.6.1.9
   6.33652e-06 prot_M7XTB2 + H2O + ribonucleoside 5'-triphosphate → diphosphate + H+ + ribonucleoside 5'-phosphate  (cytoplasm)
   Genes: RHTO_07202
   Note: Included by getModelFromHomology

823. Inosine triphosphate pyrophosphatase (ITPase) (Inosine triphosphatase) (EC 3.6.1.9) (Hydroxylaminopurine sensitivity protein 1) (Non-canonical purine NTP pyrophosphatase) (Non-standard purine NTP pyrophosphatase) (Nucleoside-triphosphate diphosphatase) (Nucleoside-triphosphate pyrophosphatase) (NTPase) (r_4266)
   6.33652e-06 prot_M7XTB2 + dATP + H2O → dAMP + diphosphate + H+  (cytoplasm)
   Genes: RHTO_07202
   Rhea 28334; MetaNetX MNXR97173
   Note: Included by getModelFromHomology

824. DNA pseudoreaction (r_4050)
   0.0023 dAMP + 0.0037 dCMP + 0.0037 dGMP + 0.0023 dTMP → DNA  (cytoplasm)
   Note: Modeling reaction

825. dTTP diphosphohydrolase (r_4268), EC 3.6.1.9
   0.141466 prot_M7XTB2 + dTTP + H2O → diphosphate + dTMP + H+  (cytoplasm)
   Genes: RHTO_07202
   Rhea 28534; KEGG R11323; MetaNetX MNXR97809
   Note: Included by getModelFromHomology

826. Inosine triphosphate pyrophosphatase (ITPase) (Inosine triphosphatase) (EC 3.6.1.9) (Hydroxylaminopurine sensitivity protein 1) (Non-canonical purine NTP pyrophosphatase) (Non-standard purine NTP pyrophosphatase) (Nucleoside-triphosphate diphosphatase) (Nucleoside-triphosphate pyrophosphatase) (NTPase) (r_4269)
   6.33652e-06 prot_M7XTB2 + H2O + 2'-deoxyribonucleoside 5'-triphosphate → diphosphate + H+ + 2'-deoxyribonucleoside 5'-phosphate  (cytoplasm)
   Genes: RHTO_07202
   Rhea 44644; MetaNetX MNXR128220
   Note: Included by getModelFromHomology

827. Inosine triphosphate pyrophosphatase (ITPase) (Inosine triphosphatase) (EC 3.6.1.9) (Hydroxylaminopurine sensitivity protein 1) (Non-canonical purine NTP pyrophosphatase) (Non-standard purine NTP pyrophosphatase) (Nucleoside-triphosphate diphosphatase) (Nucleoside-triphosphate pyrophosphatase) (NTPase) (reversible) (r_4269_REV)
   0.0770007 prot_M7XTB2 + diphosphate + H+ + 2'-deoxyribonucleoside 5'-phosphate → H2O + 2'-deoxyribonucleoside 5'-triphosphate  (cytoplasm)
   Genes: RHTO_07202
   Rhea 44644; MetaNetX MNXR128220
   Note: Included by getModelFromHomology

828. usage_prot_M7XTH3
   prot_pool → prot_M7XTH3  (cytoplasm)
   Genes: RHTO_07257

829. usage_prot_M7XTR5
   prot_pool → prot_M7XTR5  (cytoplasm)
   Genes: RHTO_07357

830. usage_prot_M7XTU8
   prot_pool → prot_M7XTU8  (cytoplasm)
   Genes: RHTO_06717

831. usage_prot_M7XTZ9
   prot_pool → prot_M7XTZ9  (cytoplasm)
   Genes: RHTO_06762

832. usage_prot_M7XU21
   prot_pool → prot_M7XU21  (cytoplasm)
   Genes: RHTO_06782

833. usage_prot_M7XU68
   prot_pool → prot_M7XU68  (cytoplasm)
   Genes: RHTO_06822

834. usage_prot_M7XU83
   prot_pool → prot_M7XU83  (cytoplasm)
   Genes: RHTO_06842

835. usage_prot_M7XUF7
   prot_pool → prot_M7XUF7  (cytoplasm)
   Genes: RHTO_06932

836. usage_prot_M7XUH0
   prot_pool → prot_M7XUH0  (cytoplasm)
   Genes: RHTO_06947

837. usage_prot_M7XUQ1
   prot_pool → prot_M7XUQ1  (cytoplasm)
   Genes: RHTO_07027

838. usage_prot_M7XUQ9
   prot_pool → prot_M7XUQ9  (cytoplasm)
   Genes: RHTO_07037

839. usage_prot_M7XUW4
   prot_pool → prot_M7XUW4  (cytoplasm)
   Genes: RHTO_06042

840. usage_prot_M7XUZ4
   prot_pool → prot_M7XUZ4  (cytoplasm)
   Genes: RHTO_06072

841. usage_prot_M7XV41
   prot_pool → prot_M7XV41  (cytoplasm)
   Genes: RHTO_06117

842. usage_prot_M7XV48
   prot_pool → prot_M7XV48  (cytoplasm)
   Genes: RHTO_06122

843. usage_prot_M7XV80
   prot_pool → prot_M7XV80  (cytoplasm)
   Genes: RHTO_06157

844. usage_prot_M7XVK5
   prot_pool → prot_M7XVK5  (cytoplasm)
   Genes: RHTO_06252

845. usage_prot_M7XVL5
   prot_pool → prot_M7XVL5  (cytoplasm)
   Genes: RHTO_06262

846. usage_prot_M7XVT2
   prot_pool → prot_M7XVT2  (cytoplasm)
   Genes: RHTO_06352

847. usage_prot_M7XVW7
   prot_pool → prot_M7XVW7  (cytoplasm)
   Genes: RHTO_04566

848. usage_prot_M7XW02
   prot_pool → prot_M7XW02  (cytoplasm)
   Genes: RHTO_04601

849. usage_prot_M7XW21
   prot_pool → prot_M7XW21  (cytoplasm)
   Genes: RHTO_04622

850. usage_prot_M7XWF8
   prot_pool → prot_M7XWF8  (cytoplasm)
   Genes: RHTO_04767

851. usage_prot_M7XWH3
   prot_pool → prot_M7XWH3  (cytoplasm)
   Genes: RHTO_04782

852. usage_prot_M7XWH8
   prot_pool → prot_M7XWH8  (cytoplasm)
   Genes: RHTO_04787

853. UTP transport (r_1275)
   1.12679 prot_M7XWH8 [cytoplasm] + FMN [mitochondrion] + H+ [cytoplasm] + UMP [mitochondrion] + UTP [cytoplasm] → FMN [cytoplasm] + H+ [mitochondrion] + UMP [cytoplasm] + UTP [mitochondrion]
   Genes: RHTO_04787
   Note: Included by getModelFromHomology

854. RNA pseudoreaction (r_4049)
   0.0342 AMP + 0.0613 CMP + 0.0523 GMP + 0.0324 UMP → RNA  (cytoplasm)
   Note: Modeling reaction

855. usage_prot_M7XWK0
   prot_pool → prot_M7XWK0  (cytoplasm)
   Genes: RHTO_04812

856. usage_prot_M7XWU8
   prot_pool → prot_M7XWU8  (cytoplasm)
   Genes: RHTO_04903

857. usage_prot_M7XX08
   prot_pool → prot_M7XX08  (cytoplasm)
   Genes: RHTO_04948

858. usage_prot_M7XX10
   prot_pool → prot_M7XX10  (cytoplasm)
   Genes: RHTO_04953

859. usage_prot_M7XX48
   prot_pool → prot_M7XX48  (cytoplasm)
   Genes: RHTO_04998

860. usage_prot_M7XX64
   prot_pool → prot_M7XX64  (cytoplasm)
   Genes: RHTO_05018

861. usage_prot_M7XXB6
   prot_pool → prot_M7XXB6  (cytoplasm)
   Genes: RHTO_05083

862. usage_prot_M7XXJ2
   prot_pool → prot_M7XXJ2  (cytoplasm)
   Genes: RHTO_02709

863. usage_prot_M7XXM8
   prot_pool → prot_M7XXM8  (cytoplasm)
   Genes: RHTO_02749

864. usage_prot_M7XXN8
   prot_pool → prot_M7XXN8  (cytoplasm)
   Genes: RHTO_02759

865. usage_prot_M7XXQ5
   prot_pool → prot_M7XXQ5  (cytoplasm)
   Genes: RHTO_02780

866. usage_prot_M7XXS3
   prot_pool → prot_M7XXS3  (cytoplasm)
   Genes: RHTO_02800

867. usage_prot_M7XY91
   prot_pool → prot_M7XY91  (cytoplasm)
   Genes: RHTO_02966

868. usage_prot_M7XYF6
   prot_pool → prot_M7XYF6  (cytoplasm)
   Genes: RHTO_03046

869. usage_prot_M7XYM0
   prot_pool → prot_M7XYM0  (cytoplasm)
   Genes: RHTO_03126

870. usage_prot_M7XYT4
   prot_pool → prot_M7XYT4  (cytoplasm)
   Genes: RHTO_03202

871. usage_prot_M7XYU4
   prot_pool → prot_M7XYU4  (cytoplasm)
   Genes: RHTO_03212

872. usage_prot_M7XYW0
   prot_pool → prot_M7XYW0  (cytoplasm)
   Genes: RHTO_03227

873. usage_prot_M7XZ23
   prot_pool → prot_M7XZ23  (cytoplasm)
   Genes: RHTO_03292

874. usage_prot_M7XZ40
   prot_pool → prot_M7XZ40  (cytoplasm)
   Genes: RHTO_00006

875. usage_prot_M7XZ85
   prot_pool → prot_M7XZ85  (cytoplasm)
   Genes: RHTO_00056

876. usage_prot_M7XZ93
   prot_pool → prot_M7XZ93  (cytoplasm)
   Genes: RHTO_00066

877. usage_prot_M7XZ96
   prot_pool → prot_M7XZ96  (cytoplasm)
   Genes: RHTO_00071

878. usage_prot_M7XZD3
   prot_pool → prot_M7XZD3  (cytoplasm)
   Genes: RHTO_00111

879. usage_prot_M7XZM3
   prot_pool → prot_M7XZM3  (cytoplasm)
   Genes: RHTO_00206

880. usage_prot_M7XZN3
   prot_pool → prot_M7XZN3  (cytoplasm)
   Genes: RHTO_00221

881. usage_prot_M7XZN8
   prot_pool → prot_M7XZN8  (cytoplasm)
   Genes: RHTO_00226

882. usage_prot_M7XZR1
   prot_pool → prot_M7XZR1  (cytoplasm)
   Genes: RHTO_00251

883. usage_prot_M7XZS5
   prot_pool → prot_M7XZS5  (cytoplasm)
   Genes: RHTO_00266

884. usage_prot_M7XZT2
   prot_pool → prot_M7XZT2  (cytoplasm)
   Genes: RHTO_00276

885. usage_prot_M7XZX7
   prot_pool → prot_M7XZX7  (cytoplasm)
   Genes: RHTO_00321

886. usage_prot_M7Y005
   prot_pool → prot_M7Y005  (cytoplasm)
   Genes: RHTO_00351

887. usage_prot_M7Y014
   prot_pool → prot_M7Y014  (cytoplasm)
   Genes: RHTO_00361

888. usage_prot_M7Y032
   prot_pool → prot_M7Y032  (cytoplasm)
   Genes: RHTO_00381

889. usage_prot_M7Y042
   prot_pool → prot_M7Y042  (cytoplasm)
   Genes: RHTO_00391

890. usage_prot_M7Y0B9
   prot_pool → prot_M7Y0B9  (cytoplasm)
   Genes: RHTO_00456

891. usage_prot_M7Y0E0
   prot_pool → prot_M7Y0E0  (cytoplasm)
   Genes: RHTO_00476

892. usage_prot_M7Y0I3
   prot_pool → prot_M7Y0I3  (cytoplasm)
   Genes: RHTO_00516

893. usage_prot_M7Y0M2
   prot_pool → prot_M7Y0M2  (cytoplasm)
   Genes: RHTO_00551

894. usage_prot_M7Y0M8
   prot_pool → prot_M7Y0M8  (cytoplasm)
   Genes: RHTO_00556

895. usage_prot_standard
   prot_pool → prot_standard  (cytoplasm)
   Genes: std [standard]

896. 2-Propyn-1-al:NAD+ oxidoreductase (r_4295), EC 1.2.1.3
   H2O + NAD + 2-Propynal → 2 H+ + NADH + Propynoate  (cytoplasm)
   Genes: RHTO0S_21e01882g
   Rhea 30879; KEGG R02940; MetaNetX MNXR107839
   Note: Included by getModelFromHomology

897. 2-Propyn-1-al:NAD+ oxidoreductase (reversible) (r_4295_REV), EC 1.2.1.3
   2 H+ + NADH + Propynoate → H2O + NAD + 2-Propynal  (cytoplasm)
   Genes: RHTO0S_21e01882g
   Rhea 30879; KEGG R02940; MetaNetX MNXR107839
   Note: Included by getModelFromHomology

898. 3alpha,7alpha-Dihydroxy-5beta-cholestan-26-al:NAD+ oxidoreductase (r_4300), EC 1.2.1.3
   H2O + NAD + 3alpha,7alpha-Dihydroxy-5beta-cholestan-26-al → 2 H+ + NADH + 3alpha,7alpha-Dihydroxy-5beta-cholestanate  (cytoplasm)
   Genes: RHTO0S_21e01882g
   KEGG R04506; MetaNetX MNXR108934
   Note: Included by getModelFromHomology

899. 3alpha,7alpha-Dihydroxy-5beta-cholestan-26-al:NAD+ oxidoreductase (reversible) (r_4300_REV), EC 1.2.1.3
   2 H+ + NADH + 3alpha,7alpha-Dihydroxy-5beta-cholestanate → H2O + NAD + 3alpha,7alpha-Dihydroxy-5beta-cholestan-26-al  (cytoplasm)
   Genes: RHTO0S_21e01882g
   KEGG R04506; MetaNetX MNXR108934
   Note: Included by getModelFromHomology